One subsystem of KBase model GCF_000225325.1, a genome-scale metabolic model of Fructilactobacillus sanfranciscensis TMW 1.1304: 12 reactions and 5 genes.
The model file names no subsystems; reactions are grouped by the subsystem or pathway that their identifiers have in BiGG, VMH, KEGG or MetaCyc, so a group may be only a fragment of its pathway.

1. ATP:L-aspartate 4-phosphotransferase, EC 2.7.2.4
   ATP + L-Aspartate ⇌ ADP + 4-Phospho-L-aspartate  (cytosol)
   Genes: LSA_RS00230

2. L-Aspartate-4-semialdehyde:NADP+ oxidoreductase (phosphorylating), EC 1.2.1.11
   NADPH + H+ + 4-Phospho-L-aspartate → NADP + Phosphate + L-Aspartate4-semialdehyde  (cytosol)
   Genes: LSA_RS00260

3. L-2,4-diaminobutyrate:2-oxoglutarate 4-aminotransferase, EC 2.6.1.-, 2.6.1.76
   L-Glutamate + L-Aspartate4-semialdehyde → 2-Oxoglutarate + L-2,4-Diaminobutyrate  (cytosol)

4. L-2,4-diaminobutanoate carboxy-lyase, EC 4.1.1.86
   H+ + L-2,4-Diaminobutyrate → CO2 + 1,3-Propanediamine  (cytosol)

5. ATP:(R)-glycerate 3-phosphotransferase, EC 2.7.1.31
   ATP + Glycerate ⇌ ADP + H+ + 3-Phosphoglycerate  (cytosol)
   Genes: LSA_RS06475

6. 3-Phospho-D-glycerate:NAD+ 2-oxidoreductase, EC 1.1.1.95
   NAD + 3-Phosphoglycerate ⇌ NADH + H+ + 3-Phosphonooxypyruvate  (cytosol)
   Genes: LSA_RS06290

7. 5,10-Methylenetetrahydrofolate:glycine hydroxymethyltransferase, EC 2.1.2.1
   H2O + Glycine + 5-10-Methylenetetrahydrofolate ⇌ L-Serine + Tetrahydrofolate  (cytosol)
   Genes: LSA_RS04690

8. L-threonine acetaldehyde-lyase (glycine-forming), EC 4.1.2.5
   Glycine + Acetaldehyde → L-Threonine  (cytosol)

9. L-threonine ammonia-lyase (2-oxobutanoate-forming), EC 4.3.1.19
   L-Threonine → NH3 + 2-Oxobutyrate  (cytosol)

10. D-Glycerate:NAD+ 2-oxidoreductase, EC 1.1.1.26, 1.1.1.29, 1.1.1.81
   NAD + Glycerate → NADH + H+ + Hydroxypyruvate  (cytosol)

11. L-Serine:glyoxylate aminotransferase, EC 2.6.1.45
   Glycine + Hydroxypyruvate → Glyoxalate + L-Serine  (cytosol)

12. Succinyl-CoA:glycine C-succinyl-transferase(decarboxylating), EC 2.3.1.37
   Glycine + H+ + Succinyl-CoA → CoA + CO2 + 5-Aminolevulinate  (cytosol)

Genes: LSA_RS00230, LSA_RS06475, LSA_RS04690, LSA_RS00260, LSA_RS06290

Subsystem: Glycine, serine and threonine metabolism